# Phenylalanine, tyrosine and tryptophan biosynthesis - Mycobacterium tuberculosis RGTB423
KEGG pathway mti00400
Organism: Mycobacterium tuberculosis RGTB423 (Prokaryotes > Bacteria > Actinomycetota > Mycobacterium)
Derived from the reference map by orthology, which does not show that the pathway is active here.
Only part of this genome's gene assignments is listed here.
Class: Metabolism > Amino acid metabolism

Shikimate pathway, phosphoenolpyruvate + erythrose-4P => chorismate (module M00022, partly present):
(1) Phosphoenolpyruvate + D-Erythrose 4-phosphate => 2-Dehydro-3-deoxy-D-arabino-heptonate 7-phosphate. Phosphoenolpyruvate + D-Erythrose 4-phosphate + H2O <=> 2-Dehydro-3-deoxy-D-arabino-heptonate 7-phosphate + Orthophosphate (R01826, EC 2.5.1.54). Catalysed by 3-deoxy-7-phosphoheptulonate synthase: MRGA423_13545.
(2) 2-Dehydro-3-deoxy-D-arabino-heptonate 7-phosphate => 3-Dehydroquinate. 2-Dehydro-3-deoxy-D-arabino-heptonate 7-phosphate <=> 3-Dehydroquinate + Orthophosphate (R03083, EC 4.2.3.4). Catalysed by 3-dehydroquinate synthase: aroB (MRGA423_15910).
(3) 3-Dehydroquinate <=> 3-Dehydroshikimate. 3-Dehydroquinate <=> 3-Dehydroshikimate + H2O (R03084, EC 4.2.1.10). Catalysed by 3-dehydroquinate dehydratase II: MRGA423_15905.
(4) 3-Dehydroshikimate <=> Shikimate. Reaction R02413.
(5) Shikimate => Shikimate 3-phosphate. ATP + Shikimate <=> ADP + Shikimate 3-phosphate (R02412, EC 2.7.1.71). Catalysed by shikimate kinase: aroK (MRGA423_15915).
(6) Shikimate 3-phosphate <=> 5-O-(1-Carboxyvinyl)-3-phosphoshikimate. Phosphoenolpyruvate + Shikimate 3-phosphate <=> Orthophosphate + 5-O-(1-Carboxyvinyl)-3-phosphoshikimate (R03460, EC 2.5.1.19). Catalysed by 3-phosphoshikimate 1-carboxyvinyltransferase: MRGA423_20230.
(7) 5-O-(1-Carboxyvinyl)-3-phosphoshikimate => Chorismate. 5-O-(1-Carboxyvinyl)-3-phosphoshikimate <=> Chorismate + Orthophosphate (R01714, EC 4.2.3.5). Catalysed by chorismate synthase: MRGA423_15920.

Phenylalanine biosynthesis, chorismate => phenylpyruvate => phenylalanine (module M00024, partly present):
(1) Chorismate <=> Prephenate (R01715, EC 5.4.99.5). Catalysed by chorismate mutase: MRGA423_11760.
(2) Prephenate => Phenylpyruvate. Prephenate <=> Phenylpyruvate + H2O + CO2 (R01373, EC 4.2.1.51). Catalysed by prephenate dehydratase: MRGA423_24235.
(3) Phenylpyruvate <=> L-Phenylalanine. L-Phenylalanine + 2-Oxoglutarate <=> Phenylpyruvate + L-Glutamate (R00694, EC 2.6.1.9). Catalysed by histidinol-phosphate aminotransferase: MRGA423_09980, MRGA423_13885, MRGA423_23770.

Tyrosine biosynthesis, chorismate => HPP => tyrosine (module M00025, partly present):
(1) Chorismate <=> Prephenate. Reaction R01715 (MRGA423_11760), as in step 1 of module M00024.
(2) Prephenate <=> 3-(4-Hydroxyphenyl)pyruvate. Prephenate + NAD+ <=> 3-(4-Hydroxyphenyl)pyruvate + CO2 + NADH + H+ (R01728, EC 1.3.1.12). Catalysed by prephenate dehydrogenase: MRGA423_23660.
(3) 3-(4-Hydroxyphenyl)pyruvate <=> L-Tyrosine. L-Tyrosine + 2-Oxoglutarate <=> 3-(4-Hydroxyphenyl)pyruvate + L-Glutamate (R00734, EC 2.6.1.9). Catalysed by histidinol-phosphate aminotransferase: MRGA423_09980, MRGA423_13885, MRGA423_23770.

Further reactions:
- Chorismate => Anthranilate. Chorismate + Ammonia <=> Anthranilate + Pyruvate + H2O (R00985, EC 4.1.3.27). Catalysed by anthranilate synthase component I: MRGA423_10025.
- Chorismate => Anthranilate. Chorismate + L-Glutamine <=> Anthranilate + Pyruvate + L-Glutamate (R00986, EC 4.1.3.27). Catalysed by anthranilate synthase component I: MRGA423_10025.
- N-(5-Phospho-D-ribosyl)anthranilate <=> 1-(2-Carboxyphenylamino)-1-deoxy-D-ribulose 5-phosphate (R03509, EC 5.3.1.24). Catalysed by phosphoribosyl isomerase A: MRGA423_09995.
- 1-(2-Carboxyphenylamino)-1-deoxy-D-ribulose 5-phosphate <=> Indoleglycerol phosphate. 1-(2-Carboxyphenylamino)-1-deoxy-D-ribulose 5-phosphate <=> Indoleglycerol phosphate + CO2 + H2O (R03508, EC 4.1.1.48). Catalysed by indole-3-glycerol phosphate synthase: trpC (MRGA423_10035).
- L-Arogenate => L-Phenylalanine. L-Arogenate <=> L-Phenylalanine + H2O + CO2 (R00691, EC 4.2.1.51). Catalysed by prephenate dehydratase: MRGA423_24235.
